Transport reactions in Homo sapiens (part 1 of 22)
Subsystem of blankName (saracardoso/Metabolic_Models), a genome-scale metabolic model of Homo sapiens. It holds 4034 reactions and 586 genes.

- glucosyl-(alpha-D-mannosyl)6-beta-D-mannosyl-diacetylchitobiosyl-L-asparagine (protein) [endoplasmic reticulum] -> glucosyl-(alpha-D-mannosyl)6-beta-D-mannosyl-diacetylchitobiosyl-L-asparagine (protein) [Golgi apparatus]. MAR07294, no gene assigned. MetaNetX MNXR99837.
- (alpha-D-Glucosyl)3-(alpha-D-mannosyl)8-beta-D-mannosyl-diacetylchitobiosyl-L-asparagine (protein) [endoplasmic reticulum] -> (alpha-D-Glucosyl)3-(alpha-D-mannosyl)8-beta-D-mannosyl-diacetylchitobiosyl-L-asparagine (protein) [Golgi apparatus]. MAR07295, no gene assigned. MetaNetX MNXR99853. Closed in the default model.
- (alpha-D-Glucosyl)2-(alpha-D-mannosyl)8-beta-D-mannosyl-diacetylchitobiosyl-L-asparagine (protein) [endoplasmic reticulum] -> (alpha-D-Glucosyl)2-(alpha-D-mannosyl)8-beta-D-mannosyl-diacetylchitobiosyl-L-asparagine (protein) [Golgi apparatus]. MAR07296, no gene assigned. MetaNetX MNXR99851. Closed in the default model.
- (alpha-D-Glucosyl)-(alpha-D-mannosyl)8-beta-D-mannosyl-diacetylchitobiosyl-L-asparagine (protein) [endoplasmic reticulum] -> (alpha-D-Glucosyl)-(alpha-D-mannosyl)8-beta-D-mannosyl-diacetylchitobiosyl-L-asparagine (protein) [Golgi apparatus]. MAR07297, no gene assigned. MetaNetX MNXR99840. Closed in the default model.
- glucosyl-(alpha-D-mannosyl)7-beta-D-mannosyl-diacetylchitobiosyl-L-asparagine, isoform B (protein) [endoplasmic reticulum] -> glucosyl-(alpha-D-mannosyl)7-beta-D-mannosyl-diacetylchitobiosyl-L-asparagine, isoform B (protein) [Golgi apparatus]. MAR07298, no gene assigned. MetaNetX MNXR99838. Closed in the default model.
- glucosyl-(alpha-D-mannosyl)7-beta-D-mannosyl-diacetylchitobiosyl-L-asparagine, isoform C (protein) [endoplasmic reticulum] -> glucosyl-(alpha-D-mannosyl)7-beta-D-mannosyl-diacetylchitobiosyl-L-asparagine, isoform C (protein) [Golgi apparatus]. MAR07299, no gene assigned. MetaNetX MNXR99839. Closed in the default model.
- (alpha-D-mannosyl)7-beta-D-mannosyl-diacetylchitobiosyl-L-asparagine, isoform B (protein) [endoplasmic reticulum] -> (alpha-D-mannosyl)7-beta-D-mannosyl-diacetylchitobiosyl-L-asparagine, isoform B (protein) [Golgi apparatus]. MAR07300, no gene assigned. MetaNetX MNXR101323. Closed in the default model.
- (4Z,7Z,10Z,13Z,16Z,19Z)-docosahexaenoyl-CoA [cytosol] <-> (4Z,7Z,10Z,13Z,16Z,19Z)-docosahexaenoyl-CoA [peroxisome]. MAR02514, no gene assigned.
- (4Z,7Z,10Z,13Z,16Z)-docosapentaenoyl-CoA [cytosol] <-> (4Z,7Z,10Z,13Z,16Z)-docosapentaenoyl-CoA [peroxisome]. MAR02412, no gene assigned.
- acetyl-CoA [cytosol] <-> acetyl-CoA [peroxisome]. MAR03106, no gene assigned.
- phytanoyl-CoA [cytosol] <-> phytanoyl-CoA [peroxisome]. MAR03481, encoded by SCP2.
- 4(R),8-dimethyl-nonanoyl-CoA [cytosol] <-> 4(R),8-dimethyl-nonanoyl-CoA [peroxisome]. MAR03517, no gene assigned.
- 3alpha,7alpha,12alpha-trihydroxy-5beta-cholestanate [cytosol] -> 3alpha,7alpha,12alpha-trihydroxy-5beta-cholestanate [endoplasmic reticulum]. MAR01619 (EC 6.2.1.7), encoded by SLC27A5 or SLC27A2. PMID 12543708. MetaNetX MNXR104803. Closed in the default model.
- 3alpha,7alpha,12alpha-trihydroxy-5beta-cholestanate [cytosol] <-> 3alpha,7alpha,12alpha-trihydroxy-5beta-cholestanate [mitochondria]. MAR01620 (EC 6.2.1.7), encoded by SLC27A5 or SLC27A2. PMID 12543708. KEGG R04507; MetaNetX MNXR105206, MNXR108935.
- 3alpha,7alpha,12alpha-trihydroxy-5beta-cholestanate [mitochondria] -> 3alpha,7alpha,12alpha-trihydroxy-5beta-cholestanate [peroxisome]. Lipid, Flip-Flop Intracellular Transport (EC 2.3.1.21), no gene assigned. PMID 12840657. MetaNetX MNXR104803. Closed in the default model.
- 3alpha,7alpha,12alpha-trihydroxy-5beta-cholestanate [cytosol] + ATP [cytosol] + H2O [cytosol] -> 3alpha,7alpha,12alpha-trihydroxy-5beta-cholestanate [peroxisome] + ADP [cytosol] + H+ [cytosol] + Pi [cytosol]. MAR01622, encoded by ABCD3. PMID 17173541. MetaNetX MNXR106326. Closed in the default model.
- 3alpha,7alpha,12alpha-trihydroxy-5beta-cholestanate [cytosol] -> 3alpha,7alpha,12alpha-trihydroxy-5beta-cholestanate [peroxisome]. MAR01623, no gene assigned. Closed in the default model.
- 25(R)THCA-CoA [cytosol] <-> 25(R)THCA-CoA [peroxisome]. MAR01629 (EC 1.14.13.95), encoded by CYP8B1. PMID 12543708. MetaNetX MNXR125295.
- 25(R)THCA-CoA [cytosol] <-> 25(R)THCA-CoA [mitochondria]. MAR01630 (EC 1.14.13.95), encoded by CYP8B1. PMID 12543708. MetaNetX MNXR125295.
- 25(R)THCA-CoA [cytosol] -> 25(R)THCA-CoA [endoplasmic reticulum]. MAR01631 (EC 1.14.13.95), encoded by CYP8B1. PMID 12543708. MetaNetX MNXR125295. Closed in the default model.
- 25(R)THCA-CoA [endoplasmic reticulum] + ATP [endoplasmic reticulum] + H2O [endoplasmic reticulum] -> 25(R)THCA-CoA [peroxisome] + ADP [endoplasmic reticulum] + H+ [endoplasmic reticulum] + Pi [endoplasmic reticulum]. Postulated Transport Reaction, no gene assigned. PMID 12543708, 17034878. MetaNetX MNXR105424. Closed in the default model.
- cholate [peroxisome] -> cholate [cytosol]. MAR01665 (EC 6.2.1.7), encoded by SLC27A5 or SLC27A2. PMID 12543708. MetaNetX MNXR125298. Closed in the default model.
- cholate [cytosol] <-> cholate [endoplasmic reticulum]. MAR01850, no gene assigned. PMID 15975683. MetaNetX MNXR105409.
- ATP [cytosol] + cholate [cytosol] + H2O [cytosol] -> ADP [cytosol] + cholate [extracellular] + H+ [cytosol] + Pi [cytosol]. MAR08658, encoded by ABCB11 or ABCC3. Rhea 50049, 50048; MetaNetX MNXR96698. Closed in the default model.
- cholate [extracellular] + HCO3- [cytosol] -> cholate [cytosol] + HCO3- [extracellular]. MAR08659, encoded by SLCO1A2 or SLCO1B3 or SLCO1B1. MetaNetX MNXR96695. Closed in the default model.
- GSH [cytosol] + HCO3- [cytosol] + lithocholate [extracellular] <-> GSH [extracellular] + HCO3- [extracellular] + lithocholate [cytosol]. MAR06060, encoded by SLCO1A2 and SLCO1B3. PMID 11076394, 11076396, 14579113. MetaNetX MNXR106040.
- GSH [cytosol] + HCO3- [cytosol] + taurolithocholate [extracellular] <-> GSH [extracellular] + HCO3- [extracellular] + taurolithocholate [cytosol]. MAR06061, encoded by SLCO1A2 and SLCO1B3. PMID 11076394, 11076396, 14579113. MetaNetX MNXR106041.
- GSH [cytosol] + HCO3- [cytosol] + prostaglandin E2 [extracellular] <-> GSH [extracellular] + HCO3- [extracellular] + prostaglandin E2 [cytosol]. MAR06102, encoded by SLCO1A2 and SLCO1B3. PMID 11076394, 11076396, 14579113. MetaNetX MNXR106094.
- 20-hydroxy-arachidonate [cytosol] + GSH [extracellular] + HCO3- [extracellular] -> 20-hydroxy-arachidonate [extracellular] + GSH [cytosol] + HCO3- [cytosol]. MAR06220, encoded by SLCO2A1. PMID 11076394, 11076396, 14579113. MetaNetX MNXR106212. Closed in the default model.
- ATP [cytosol] + GSH [cytosol] + H2O [cytosol] -> ADP [cytosol] + GSH [mitochondria] + H+ [cytosol] + Pi [cytosol]. MAR08771, no gene assigned. Rhea 29792, 29791; MetaNetX MNXR100447. Closed in the default model.
- AKG [cytosol] + GSH [mitochondria] <-> AKG [mitochondria] + GSH [cytosol]. MAR06391, encoded by SLC25A11. PMID 15845418. MetaNetX MNXR106328.
- 2-oxoadipate [cytosol] + AKG [mitochondria] -> 2-oxoadipate [mitochondria] + AKG [cytosol]. MAR04237, encoded by SLC25A21. PMID 14598172. MetaNetX MNXR94819. Closed in the default model.
- AKG [cytosol] + pyruvate [extracellular] -> AKG [extracellular] + pyruvate [cytosol]. MAR06014, encoded by SLC16A8 or SLC16A6 or SLC16A7 or SLC16A3 or SLC16A1 or SLC16A4 or SLC16A5. PMID 12739169. MetaNetX MNXR105995. Closed in the default model.
- AKG [extracellular] + Na+ [extracellular] -> AKG [cytosol] + Na+ [cytosol]. MAR04933, encoded by SLC25A19. PMID 11287335, 11327718. MetaNetX MNXR95660.
- acetate [extracellular] + AKG [cytosol] -> acetate [cytosol] + AKG [extracellular]. MAR06022, encoded by SLC16A8 or SLC16A6 or SLC16A7 or SLC16A3 or SLC16A1 or SLC16A4 or SLC16A5. PMID 12739169. MetaNetX MNXR106003. Closed in the default model.
- acetate [cytosol] + acetoacetate [extracellular] <-> acetate [extracellular] + acetoacetate [cytosol]. MAR06001, encoded by SLC16A8 or SLC16A6 or SLC16A7 or SLC16A3 or SLC16A1 or SLC16A4 or SLC16A5. PMID 12739169. MetaNetX MNXR105982.
- acetate [extracellular] + Na+ [extracellular] -> acetate [cytosol] + Na+ [cytosol]. MAR04934, no gene assigned. PMID 12107270, 12739169, 12829793, 17245649, 18375207, 8476015, 8557697, 9786900. MetaNetX MNXR95430. Closed in the default model.
- acetate [cytosol] + pyruvate [extracellular] -> acetate [extracellular] + pyruvate [cytosol]. MAR06015, encoded by SLC16A8 or SLC16A6 or SLC16A7 or SLC16A3 or SLC16A1 or SLC16A4 or SLC16A5. PMID 12739169. MetaNetX MNXR105996. Closed in the default model.
- acetate [extracellular] + H+ [extracellular] -> acetate [cytosol] + H+ [cytosol]. MAR04935, encoded by SLC16A8 or SLC16A6 or SLC16A7 or SLC16A3 or SLC16A1 or SLC16A4 or SLC16A5. PMID 12107270, 12739169, 12829793, 17173541, 17245649, 18305372, 18375207, 8476015, 8557697, 9651205, 9786900. MetaNetX MNXR95429. Closed in the default model.
- acetate [cytosol] + formate [extracellular] -> acetate [extracellular] + formate [cytosol]. MAR06031, encoded by SLC16A8 or SLC16A6 or SLC16A7 or SLC16A3 or SLC16A1 or SLC16A4 or SLC16A5. PMID 12739169. MetaNetX MNXR106012. Closed in the default model.
- 2-hydroxybutyrate [cytosol] + acetate [extracellular] -> 2-hydroxybutyrate [extracellular] + acetate [cytosol]. MAR06008, encoded by SLC16A8 or SLC16A6 or SLC16A7 or SLC16A3 or SLC16A1 or SLC16A4 or SLC16A5. PMID 12739169. MetaNetX MNXR105989. Closed in the default model.
- (R)-3-hydroxybutanoate [cytosol] + 2-hydroxybutyrate [extracellular] -> (R)-3-hydroxybutanoate [extracellular] + 2-hydroxybutyrate [cytosol]. MAR06054, encoded by SLC16A8 or SLC16A6 or SLC16A7 or SLC16A3 or SLC16A1 or SLC16A4 or SLC16A5. PMID 12739169. MetaNetX MNXR106035. Closed in the default model.
- (R)-3-hydroxybutanoate [extracellular] + H+ [extracellular] -> (R)-3-hydroxybutanoate [cytosol] + H+ [cytosol]. MAR05018, encoded by SLC16A8 or SLC16A6 or SLC16A7 or SLC16A3 or SLC16A1 or SLC16A4 or SLC16A5. PMID 12739169, 18305372. MetaNetX MNXR96249. Closed in the default model.
- (R)-3-hydroxybutanoate [cytosol] + pyruvate [extracellular] -> (R)-3-hydroxybutanoate [extracellular] + pyruvate [cytosol]. MAR06021, encoded by SLC16A8 or SLC16A6 or SLC16A7 or SLC16A3 or SLC16A1 or SLC16A4 or SLC16A5. PMID 12739169. MetaNetX MNXR106002. Closed in the default model.
- (R)-3-hydroxybutanoate [cytosol] + formate [extracellular] <-> (R)-3-hydroxybutanoate [extracellular] + formate [cytosol]. MAR06041, encoded by SLC16A8 or SLC16A6 or SLC16A7 or SLC16A3 or SLC16A1 or SLC16A4 or SLC16A5. PMID 12739169. MetaNetX MNXR106022.
- formate [cytosol] + pyruvate [extracellular] <-> formate [extracellular] + pyruvate [cytosol]. MAR06016, encoded by SLC16A8 or SLC16A6 or SLC16A7 or SLC16A3 or SLC16A1 or SLC16A4 or SLC16A5. PMID 12739169. MetaNetX MNXR105997.
- acetoacetate [cytosol] + formate [extracellular] -> acetoacetate [extracellular] + formate [cytosol]. MAR06002, encoded by SLC16A8 or SLC16A6 or SLC16A7 or SLC16A3 or SLC16A1 or SLC16A4 or SLC16A5. PMID 12739169. MetaNetX MNXR105983. Closed in the default model.
- acetoacetate [extracellular] + H+ [extracellular] -> acetoacetate [cytosol] + H+ [cytosol]. MAR04976, encoded by SLC16A8 or SLC16A6 or SLC16A7 or SLC16A3 or SLC16A1 or SLC16A4 or SLC16A5. PMID 12107270, 12739169, 12829793, 17173541, 17245649, 18305372, 18375207, 8476015, 8557697, 9786900. MetaNetX MNXR95207. Closed in the default model.
- acetoacetate [cytosol] + pyruvate [extracellular] -> acetoacetate [extracellular] + pyruvate [cytosol]. MAR06000, encoded by SLC16A8 or SLC16A6 or SLC16A7 or SLC16A3 or SLC16A1 or SLC16A4 or SLC16A5. PMID 12739169. MetaNetX MNXR105475. Closed in the default model.
- acetoacetate [extracellular] + L-lactate [cytosol] -> acetoacetate [cytosol] + L-lactate [extracellular]. MAR06004, encoded by SLC16A8 or SLC16A6 or SLC16A7 or SLC16A3 or SLC16A1 or SLC16A4 or SLC16A5. PMID 12739169. MetaNetX MNXR105985. Closed in the default model.
- acetoacetate [cytosol] + propanoate [extracellular] -> acetoacetate [extracellular] + propanoate [cytosol]. MAR06003, encoded by SLC16A8 or SLC16A6 or SLC16A7 or SLC16A3 or SLC16A1 or SLC16A4 or SLC16A5. PMID 12739169. MetaNetX MNXR105984. Closed in the default model.
- 2-hydroxybutyrate [cytosol] + acetoacetate [extracellular] -> 2-hydroxybutyrate [extracellular] + acetoacetate [cytosol]. MAR06006, encoded by SLC16A8 or SLC16A6 or SLC16A7 or SLC16A3 or SLC16A1 or SLC16A4 or SLC16A5. PMID 12739169. MetaNetX MNXR105987. Closed in the default model.
- 2-hydroxybutyrate [extracellular] + H+ [extracellular] -> 2-hydroxybutyrate [cytosol] + H+ [cytosol]. MAR08075, encoded by SLC16A7 or SLC16A3 or SLC16A1. MetaNetX MNXR94797.
- 2-hydroxybutyrate [cytosol] + pyruvate [extracellular] -> 2-hydroxybutyrate [extracellular] + pyruvate [cytosol]. MAR06007, encoded by SLC16A8 or SLC16A6 or SLC16A7 or SLC16A3 or SLC16A1 or SLC16A4 or SLC16A5. PMID 12739169. MetaNetX MNXR105988. Closed in the default model.
- pyruvate [cytosol] + retinoate [extracellular] -> pyruvate [extracellular] + retinoate [cytosol]. MAR06020, encoded by SLC16A8 or SLC16A6 or SLC16A7 or SLC16A3 or SLC16A1 or SLC16A4 or SLC16A5. PMID 12739169. MetaNetX MNXR106001. Closed in the default model.
- H+ [extracellular] + pyruvate [extracellular] -> H+ [cytosol] + pyruvate [cytosol]. MAR04928, encoded by SLC16A8 or SLC16A6 or SLC16A7 or SLC16A3 or SLC16A1 or SLC16A4 or SLC16A5. PMID 12739169, 18305372. Rhea 64721, 64720; MetaNetX MNXR103385. Closed in the default model.
- H+ [cytosol] + pyruvate [cytosol] -> H+ [mitochondria] + pyruvate [mitochondria]. MAR04926, encoded by MPC1 or MPC2 or MPC1L. PMID 12739169, 18305372. MetaNetX MNXR103385. Closed in the default model.
- acetoacetate [cytosol] + pyruvate [mitochondria] -> acetoacetate [mitochondria] + pyruvate [cytosol]. MAR05426, no gene assigned. MetaNetX MNXR105475. Closed in the default model.
- H+ [cytosol] + pyruvate [cytosol] <-> H+ [peroxisome] + pyruvate [peroxisome]. MAR04930, encoded by SLC16A8 or SLC16A6 or SLC16A7 or SLC16A3 or SLC16A1 or SLC16A4 or SLC16A5. PMID 12739169, 18305372. Rhea 64723, 64720; MetaNetX MNXR103385.
- propanoate [cytosol] + pyruvate [extracellular] -> propanoate [extracellular] + pyruvate [cytosol]. MAR06017, encoded by SLC16A8 or SLC16A6 or SLC16A7 or SLC16A3 or SLC16A1 or SLC16A4 or SLC16A5. PMID 12739169. MetaNetX MNXR105998. Closed in the default model.
- 2-hydroxybutyrate [cytosol] + propanoate [extracellular] -> 2-hydroxybutyrate [extracellular] + propanoate [cytosol]. MAR06010, encoded by SLC16A8 or SLC16A6 or SLC16A7 or SLC16A3 or SLC16A1 or SLC16A4 or SLC16A5. PMID 12739169. MetaNetX MNXR105991. Closed in the default model.
- formate [cytosol] + propanoate [extracellular] <-> formate [extracellular] + propanoate [cytosol]. MAR06037, encoded by SLC16A8 or SLC16A6 or SLC16A7 or SLC16A3 or SLC16A1 or SLC16A4 or SLC16A5. PMID 12739169. MetaNetX MNXR106018.
- 2-hydroxybutyrate [cytosol] + formate [extracellular] -> 2-hydroxybutyrate [extracellular] + formate [cytosol]. MAR06009, encoded by SLC16A8 or SLC16A6 or SLC16A7 or SLC16A3 or SLC16A1 or SLC16A4 or SLC16A5. PMID 12739169. MetaNetX MNXR105990. Closed in the default model.
- formate [cytosol] + retinoate [extracellular] <-> formate [extracellular] + retinoate [cytosol]. MAR06040, encoded by SLC16A8 or SLC16A6 or SLC16A7 or SLC16A3 or SLC16A1 or SLC16A4 or SLC16A5. PMID 12739169. MetaNetX MNXR106021.
- AKG [cytosol] + formate [extracellular] -> AKG [extracellular] + formate [cytosol]. MAR06023, encoded by SLC16A8 or SLC16A6 or SLC16A7 or SLC16A3 or SLC16A1 or SLC16A4 or SLC16A5. PMID 12739169. MetaNetX MNXR106004. Closed in the default model.
- AKG [extracellular] + 3 Na+ [extracellular] -> AKG [cytosol] + 3 Na+ [cytosol]. MAR05992, encoded by SLC13A3. PMID 12739168, 12915942. MetaNetX MNXR95662. Closed in the default model.
- AKG [cytosol] + propanoate [extracellular] -> AKG [extracellular] + propanoate [cytosol]. MAR06024, encoded by SLC16A8 or SLC16A6 or SLC16A7 or SLC16A3 or SLC16A1 or SLC16A4 or SLC16A5. PMID 12739169. MetaNetX MNXR106005. Closed in the default model.
- (R)-3-hydroxybutanoate [cytosol] + AKG [extracellular] -> (R)-3-hydroxybutanoate [extracellular] + AKG [cytosol]. MAR06029, encoded by SLC16A8 or SLC16A6 or SLC16A7 or SLC16A3 or SLC16A1 or SLC16A4 or SLC16A5. PMID 12739169. MetaNetX MNXR106010. Closed in the default model.
- acetoacetate [extracellular] + AKG [cytosol] -> acetoacetate [cytosol] + AKG [extracellular]. MAR06025, encoded by SLC16A8 or SLC16A6 or SLC16A7 or SLC16A3 or SLC16A1 or SLC16A4 or SLC16A5. PMID 12739169. MetaNetX MNXR106006. Closed in the default model.
- acetoacetate [cytosol] + retinoate [extracellular] -> acetoacetate [extracellular] + retinoate [cytosol]. MAR06005, encoded by SLC16A8 or SLC16A6 or SLC16A7 or SLC16A3 or SLC16A1 or SLC16A4 or SLC16A5. PMID 12739169. MetaNetX MNXR105986. Closed in the default model.
- (R)-3-hydroxybutanoate [cytosol] + acetoacetate [extracellular] -> (R)-3-hydroxybutanoate [extracellular] + acetoacetate [cytosol]. MAR06047, encoded by SLC16A8 or SLC16A6 or SLC16A7 or SLC16A3 or SLC16A1 or SLC16A4 or SLC16A5. PMID 12739169. MetaNetX MNXR106028. Closed in the default model.
- acetoacetate [cytosol] + butyrate [extracellular] -> acetoacetate [extracellular] + butyrate [cytosol]. MAR06046, encoded by SLC16A8 or SLC16A6 or SLC16A7 or SLC16A3 or SLC16A1 or SLC16A4 or SLC16A5. PMID 12739169. MetaNetX MNXR106027. Closed in the default model.
- butyrate [cytosol] + pyruvate [extracellular] -> butyrate [extracellular] + pyruvate [cytosol]. MAR06019, encoded by SLC16A8 or SLC16A6 or SLC16A7 or SLC16A3 or SLC16A1 or SLC16A4 or SLC16A5. PMID 12739169. MetaNetX MNXR106000. Closed in the default model.
- butyrate [extracellular] -> butyrate [cytosol]. MAR00155, encoded by SLC27A6 or FABP3 or SLC27A1 or CD36 or SLC27A3 or FABP2 or FABP1 or FABP7 or FABP5 or SLC27A4 or FABP6 or FABP4 or FABP12 or FABP9. Closed in the default model.
- butyrate [cytosol] + formate [extracellular] -> butyrate [extracellular] + formate [cytosol]. MAR06039, encoded by SLC16A8 or SLC16A6 or SLC16A7 or SLC16A3 or SLC16A1 or SLC16A4 or SLC16A5. PMID 12739169. MetaNetX MNXR106020. Closed in the default model.
- 2-hydroxybutyrate [cytosol] + butyrate [extracellular] -> 2-hydroxybutyrate [extracellular] + butyrate [cytosol]. MAR06012, encoded by SLC16A8 or SLC16A6 or SLC16A7 or SLC16A3 or SLC16A1 or SLC16A4 or SLC16A5. PMID 12739169. MetaNetX MNXR105993. Closed in the default model.
- butyrate [cytosol] + propanoate [extracellular] -> butyrate [extracellular] + propanoate [cytosol]. MAR06043, encoded by SLC16A8 or SLC16A6 or SLC16A7 or SLC16A3 or SLC16A1 or SLC16A4 or SLC16A5. PMID 12739169. MetaNetX MNXR106024. Closed in the default model.
- AKG [cytosol] + butyrate [extracellular] -> AKG [extracellular] + butyrate [cytosol]. MAR06027, encoded by SLC16A8 or SLC16A6 or SLC16A7 or SLC16A3 or SLC16A1 or SLC16A4 or SLC16A5. PMID 12739169. MetaNetX MNXR106008. Closed in the default model.
- 2-hydroxybutyrate [cytosol] + AKG [extracellular] -> 2-hydroxybutyrate [extracellular] + AKG [cytosol]. MAR06030, encoded by SLC16A8 or SLC16A6 or SLC16A7 or SLC16A3 or SLC16A1 or SLC16A4 or SLC16A5. PMID 12739169. MetaNetX MNXR106011. Closed in the default model.
- AKG [cytosol] + L-lactate [extracellular] -> AKG [extracellular] + L-lactate [cytosol]. MAR06026, encoded by SLC16A8 or SLC16A6 or SLC16A7 or SLC16A3 or SLC16A1 or SLC16A4 or SLC16A5. PMID 12739169. MetaNetX MNXR106007. Closed in the default model.
- AKG [cytosol] + 4-hydroxy-2-quinolinecarboxylic acid [extracellular] <-> 4-hydroxy-2-quinolinecarboxylic acid [cytosol] + AKG [extracellular]. Transport of Kynurenic Acid, encoded by SLC22A8 or SLC22A6.
- 2-oxoadipate [cytosol] + AKG [extracellular] <-> AKG [cytosol] + 2-oxoadipate [extracellular]. Transport of 2-Oxoadipate by Alpha-Ketoglutarate Antiport (EC 3.1.1.4), no gene assigned.
- AKG [cytosol] + retinoate [extracellular] -> AKG [extracellular] + retinoate [cytosol]. MAR06028, encoded by SLC16A8 or SLC16A6 or SLC16A7 or SLC16A3 or SLC16A1 or SLC16A4 or SLC16A5. PMID 12739169. MetaNetX MNXR106009. Closed in the default model.
- AKG [extracellular] + homovanillate [cytosol] <-> AKG [cytosol] + homovanillate [extracellular]. Transport of Homovanillate by Oat3, encoded by SLC22A8. PMID 11967025, 12679720, 21865262.
- AKG [cytosol] + dehydroepiandrosterone sulfate [extracellular] -> AKG [extracellular] + dehydroepiandrosterone sulfate [cytosol]. MAR09623, encoded by SLC22A7 or SLC22A11. Closed in the default model.
- AKG [extracellular] + 3-Hydroxy-Glutarate [cytosol] <-> AKG [cytosol] + 3-Hydroxy-Glutarate [extracellular]. Transport of 3-Hydroxy-Glutarate, Extracellular, Antiport, encoded by SLC22A8.
- AKG [cytosol] + estrone 3-sulfate [extracellular] -> AKG [extracellular] + estrone 3-sulfate [cytosol]. MAR09624, encoded by SLC22A7 or SLC22A11. Closed in the default model.
- AKG [extracellular] + 2-Hydroxy-Glutarate [cytosol] -> AKG [cytosol] + 2-Hydroxy-Glutarate [extracellular]. Transport of 2-Hydroxy-Glutarate, Extracellular, Antiport, encoded by SLC22A8. Closed in the default model.
- AKG [cytosol] + L-2-aminoadipate [mitochondria] -> AKG [mitochondria] + L-2-aminoadipate [cytosol]. MAR08022, encoded by SLC25A21. MetaNetX MNXR94780. Closed in the default model.
- AKG [cytosol] + malate [mitochondria] <-> AKG [mitochondria] + malate [cytosol]. MAR04852, encoded by SLC25A11. PMID 14598172, 17173541, 18406340, 10585886, 4424886, 4441366, 5099217, 8329439. MetaNetX MNXR95659.
- AKG [mitochondria] + citrate [cytosol] + H+ [cytosol] -> AKG [cytosol] + citrate [mitochondria] + H+ [mitochondria]. MAR06286, encoded by SLC25A1. PMID 14598172. MetaNetX MNXR106262.
- AKG [cytosol] + succinate [mitochondria] -> AKG [mitochondria] + succinate [cytosol]. MAR04851, encoded by SLC25A10. PMID 14598172, 17173541, 18406340, 10585886, 4424886, 4441366, 5099217, 8329439. MetaNetX MNXR105393. Closed in the default model.
- AKG [mitochondria] + H+ [cytosol] + isocitrate [cytosol] -> AKG [cytosol] + H+ [mitochondria] + isocitrate [mitochondria]. MAR06289, encoded by SLC25A1. PMID 14598172. MetaNetX MNXR106265.
- AKG [cytosol] + Pi [mitochondria] -> AKG [mitochondria] + Pi [cytosol]. MAR06330, encoded by SLC25A10. PMID 14598172, 10585886, 4424886, 4441366, 5099217, 8329439. MetaNetX MNXR106292. Closed in the default model.
- AKG [mitochondria] + cis-aconitate [cytosol] + H+ [cytosol] -> AKG [cytosol] + cis-aconitate [mitochondria] + H+ [mitochondria]. MAR06293, encoded by SLC25A1. PMID 14598172. MetaNetX MNXR106269.
- AKG [cytosol] + isocitrate [peroxisome] -> AKG [peroxisome] + isocitrate [cytosol]. MAR00713, encoded by HIF1A. PMID 16919238, 14598172, 18406340, 8132483, 16919238, 17173541. MetaNetX MNXR95658.
- citrate [cytosol] + isocitrate [mitochondria] <-> citrate [mitochondria] + isocitrate [cytosol]. MAR04972, encoded by SLC25A1. PMID 14598172. MetaNetX MNXR96755.
- citrate [mitochondria] + H+ [mitochondria] + malate [cytosol] -> citrate [cytosol] + H+ [cytosol] + malate [mitochondria]. MAR04964, encoded by SLC25A1. PMID 14598172, 18406340, 8132483, 16919238, 17173541. MetaNetX MNXR96753.
- citrate [mitochondria] + PEP [cytosol] <-> citrate [cytosol] + PEP [mitochondria]. MAR04971, encoded by SLC25A1. PMID 14598172. MetaNetX MNXR96754.
- cis-aconitate [cytosol] + citrate [mitochondria] <-> cis-aconitate [mitochondria] + citrate [cytosol]. MAR06276, encoded by SLC25A1. PMID 14598172. MetaNetX MNXR106253.
- cis-aconitate [cytosol] + isocitrate [mitochondria] <-> cis-aconitate [mitochondria] + isocitrate [cytosol]. MAR06277, encoded by SLC25A1. PMID 14598172. MetaNetX MNXR106254.
- cis-aconitate [mitochondria] + PEP [cytosol] <-> cis-aconitate [cytosol] + PEP [mitochondria]. MAR06298, encoded by SLC25A1. PMID 14598172. MetaNetX MNXR106274.
- cis-aconitate [cytosol] + H+ [cytosol] + succinate [mitochondria] -> cis-aconitate [mitochondria] + H+ [mitochondria] + succinate [cytosol]. MAR06294, encoded by SLC25A1. PMID 14598172. MetaNetX MNXR106270.
- AKG [cytosol] + cis-aconitate [mitochondria] <-> AKG [mitochondria] + cis-aconitate [cytosol]. Mitochondrial Carrier (Mc) Tcdb:2.A.29.7.2, encoded by SLC25A1. PMID 14598172, 16919238, 17173541, 18406340, 8132483. MetaNetX MNXR106258.
- AKG [cytosol] + isocitrate [mitochondria] <-> AKG [mitochondria] + isocitrate [cytosol]. Mitochondrial Carrier (Mc) Tcdb:2.A.29.7.2, encoded by SLC25A1. PMID 14598172, 16919238, 17173541, 18406340, 8132483. MetaNetX MNXR95658.
- AKG [cytosol] + citrate [mitochondria] <-> AKG [mitochondria] + citrate [cytosol]. Mitochondrial Carrier (Mc) Tcdb:2.A.29.7.2, encoded by SLC25A1. PMID 14598172, 16919238, 17173541, 18406340, 8132483. MetaNetX MNXR95654.
- citrate [cytosol] + H+ [cytosol] + succinate [mitochondria] -> citrate [mitochondria] + H+ [mitochondria] + succinate [cytosol]. MAR06287, encoded by SLC25A1. PMID 14598172. MetaNetX MNXR106263.
- citrate [mitochondria] -> citrate [cytosol]. MAR04957, no gene assigned. Closed in the default model.
- citrate [cytosol] + H+ [cytosol] + oxalate [mitochondria] -> citrate [mitochondria] + H+ [mitochondria] + oxalate [cytosol]. MAR06288, encoded by SLC25A1. PMID 14598172. MetaNetX MNXR106264.
- citrate [cytosol] + malate [mitochondria] <-> citrate [mitochondria] + malate [cytosol]. Citrate Transport, Mitochondrial (EC 4.2.1.56), encoded by SLC25A1. PMID 14598172. MetaNetX MNXR96753.
- citrate [cytosol] + succinate [mitochondria] <-> citrate [mitochondria] + succinate [cytosol]. Mitochondrial Carrier (Mc) Tcdb:2.A.29.7.2, encoded by SLC25A1. PMID 14598172, 16919238, 17173541, 18406340, 8132483. Rhea 28838, 28835; MetaNetX MNXR96752.
- citrate [mitochondria] + oxalate [cytosol] <-> citrate [cytosol] + oxalate [mitochondria]. Mitochondrial Carrier (Mc) Tcdb:2.A.29.7.2, encoded by SLC25A1. PMID 14598172, 16919238, 17173541, 18406340, 8132483. MetaNetX MNXR106255.
- H+ [cytosol] + isocitrate [cytosol] + oxalate [mitochondria] -> H+ [mitochondria] + isocitrate [mitochondria] + oxalate [cytosol]. MAR06292, encoded by SLC25A1. PMID 14598172. MetaNetX MNXR106268.
- isocitrate [mitochondria] + PEP [cytosol] <-> isocitrate [cytosol] + PEP [mitochondria]. MAR06297, encoded by SLC25A1. PMID 14598172. MetaNetX MNXR106273.
- H+ [cytosol] + isocitrate [cytosol] + succinate [mitochondria] -> H+ [mitochondria] + isocitrate [mitochondria] + succinate [cytosol]. MAR06290, encoded by SLC25A1. PMID 14598172. MetaNetX MNXR106266.
- isocitrate [mitochondria] + malate [cytosol] <-> isocitrate [cytosol] + malate [mitochondria]. Mitochondrial Carrier (Mc) Tcdb:2.A.29.7.2, encoded by SLC25A1. PMID 14598172, 16919238, 17173541, 18406340, 8132483. MetaNetX MNXR101344.
- H+ [cytosol] + isocitrate [cytosol] + malate [mitochondria] -> H+ [mitochondria] + isocitrate [mitochondria] + malate [cytosol]. MAR06291, encoded by SLC25A1. PMID 14598172. MetaNetX MNXR106267.
- isocitrate [mitochondria] + succinate [cytosol] <-> isocitrate [cytosol] + succinate [mitochondria]. Mitochondrial Carrier (Mc) Tcdb:2.A.29.7.2, encoded by SLC25A1. PMID 14598172, 16919238, 17173541, 18406340, 8132483. MetaNetX MNXR106256.
- isocitrate [cytosol] <-> isocitrate [peroxisome]. MAR06986, no gene assigned.
- isocitrate [mitochondria] + oxalate [cytosol] <-> isocitrate [cytosol] + oxalate [mitochondria]. Mitochondrial Carrier (Mc) Tcdb:2.A.29.7.2, encoded by SLC25A1. PMID 14598172, 16919238, 17173541, 18406340, 8132483. MetaNetX MNXR106257.
- isocitrate [extracellular] <-> isocitrate [cytosol]. Transport of Isocitrate, no gene assigned.
- cis-aconitate [cytosol] + H+ [cytosol] + oxalate [mitochondria] -> cis-aconitate [mitochondria] + H+ [mitochondria] + oxalate [cytosol]. MAR06296, encoded by SLC25A1. PMID 14598172. MetaNetX MNXR106272.
- cis-aconitate [mitochondria] + succinate [cytosol] <-> cis-aconitate [cytosol] + succinate [mitochondria]. Mitochondrial Carrier (Mc) Tcdb:2.A.29.7.2, encoded by SLC25A1. PMID 14598172, 16919238, 17173541, 18406340, 8132483. MetaNetX MNXR106259.
- cis-aconitate [cytosol] + H+ [cytosol] + malate [mitochondria] -> cis-aconitate [mitochondria] + H+ [mitochondria] + malate [cytosol]. MAR06295, encoded by SLC25A1. PMID 14598172. MetaNetX MNXR106271.
- cis-aconitate [mitochondria] + malate [cytosol] <-> cis-aconitate [cytosol] + malate [mitochondria]. Mitochondrial Carrier (Mc) Tcdb:2.A.29.7.2, encoded by SLC25A1. PMID 14598172, 16919238, 17173541, 18406340, 8132483. MetaNetX MNXR106260.
- cis-aconitate [mitochondria] + oxalate [cytosol] <-> cis-aconitate [cytosol] + oxalate [mitochondria]. Mitochondrial Carrier (Mc) Tcdb:2.A.29.7.2, encoded by SLC25A1. PMID 14598172, 16919238, 17173541, 18406340, 8132483. MetaNetX MNXR106261.
- cis-aconitate [cytosol] + 3 Na+ [cytosol] -> 3 Na+ [extracellular] + cis-aconitate [extracellular]. Transport of Cis-Aconitate, Extracellular, no gene assigned. Closed in the default model.
- malate [mitochondria] + OAA [cytosol] -> malate [cytosol] + OAA [mitochondria]. MAR03949, no gene assigned. MetaNetX MNXR101346. Closed in the default model.
- fumarate [cytosol] + malate [mitochondria] <-> fumarate [mitochondria] + malate [cytosol]. MAR04855, encoded by SLC25A11. PMID 14598172, 17173541, 18406340, 10585886, 4424886, 4441366, 5099217, 8329439. MetaNetX MNXR105394.
- malate [cytosol] + Pi [mitochondria] -> malate [mitochondria] + Pi [cytosol]. MAR04865, encoded by SLC25A10. PMID 14598172, 10585886, 4424886, 4441366, 5099217, 8329439. MetaNetX MNXR101374. Closed in the default model.
- malate [cytosol] + sulfate [mitochondria] -> malate [mitochondria] + sulfate [cytosol]. MAR04867, encoded by SLC25A10. PMID 14598172, 10585886, 4424886, 4441366, 5099217, 8329439. MetaNetX MNXR101349. Closed in the default model.
- 2 ATP [cytosol] + 2 H2O [cytosol] + sulfate [cytosol] -> 2 ADP [cytosol] + 2 H+ [cytosol] + 2 Pi [cytosol] + sulfate [extracellular]. MAR01913, no gene assigned. PMID 15297262. MetaNetX MNXR105437. Closed in the default model.
- HCO3- [cytosol] + sulfate [extracellular] -> HCO3- [extracellular] + sulfate [cytosol]. MAR01914, encoded by SLC26A3 or SLC26A8 or SLC26A1 or SLC26A7 or SLC26A2 or SLC26A9 or SLC26A11. PMID 12759755. Closed in the default model.
- glutathionyl-leukotriene C4 [cytosol] + HCO3- [cytosol] + lithocholate [extracellular] <-> glutathionyl-leukotriene C4 [extracellular] + HCO3- [extracellular] + lithocholate [cytosol]. MAR06068, encoded by SLCO1A2 and SLCO1B3. PMID 11076394, 11076396, 14579113. MetaNetX MNXR106063.
- glutathionyl-leukotriene C4 [cytosol] + HCO3- [cytosol] + ursodeoxycholate [extracellular] <-> glutathionyl-leukotriene C4 [extracellular] + HCO3- [extracellular] + ursodeoxycholate [cytosol]. MAR06077, encoded by SLCO1A2 and SLCO1B3. PMID 11076394, 11076396, 14579113. MetaNetX MNXR106072.
- glutathionyl-leukotriene C4 [cytosol] + glycoursodeoxycholate [extracellular] + HCO3- [cytosol] <-> glutathionyl-leukotriene C4 [extracellular] + glycoursodeoxycholate [cytosol] + HCO3- [extracellular]. MAR06083, encoded by SLCO1A2 and SLCO1B3. PMID 11076394, 11076396, 14579113. MetaNetX MNXR106078.
- glutathionyl-leukotriene C4 [cytosol] + HCO3- [cytosol] + sulfochenodeoxycholate [extracellular] <-> glutathionyl-leukotriene C4 [extracellular] + HCO3- [extracellular] + sulfochenodeoxycholate [cytosol]. MAR06092, encoded by SLCO1A2 and SLCO1B3. PMID 11076394, 11076396, 14579113. MetaNetX MNXR106087.
- glutathionyl-leukotriene C4 [cytosol] + HCO3- [cytosol] + triiodothyronine [extracellular] <-> glutathionyl-leukotriene C4 [extracellular] + HCO3- [extracellular] + triiodothyronine [cytosol]. MAR06114, encoded by SLCO1A2 and SLCO1B3. PMID 14579113, 11076396. MetaNetX MNXR106106.
- arachidonate [extracellular] + glutathionyl-leukotriene C4 [cytosol] + HCO3- [cytosol] <-> arachidonate [cytosol] + glutathionyl-leukotriene C4 [extracellular] + HCO3- [extracellular]. MAR06123, encoded by SLCO1B1. PMID 14579113, 11076396. MetaNetX MNXR106115.
- arachidonate [cytosol] + ATP [cytosol] + H2O [cytosol] -> ADP [cytosol] + arachidonate [extracellular] + H+ [cytosol] + Pi [cytosol]. MAR00411, encoded by ABCA1. PMID 16858612. MetaNetX MNXR105486. Closed in the default model.
- 0.0001 (10Z)-heptadecenoic acid + 0.0023 (11Z,14Z)-eicosadienoic acid + 0.0003 (11Z,14Z,17Z)-eicosatrienoic acid + 0.0002 (13Z)-eicosenoic acid + 0.003 (13Z)-octadecenoic acid + 0.0001 (13Z,16Z)-docosadienoic acid + 0.0001 (4Z,7Z,10Z,13Z,16Z)-DPA + 0.0001 (6Z,9Z)-octadecadienoic acid + 0.0001 (6Z,9Z,12Z,15Z,18Z)-TPA + 0.0001 (6Z,9Z,12Z,15Z,18Z,21Z)-THA + 0.0001 (7Z)-octadecenoic acid + 0.0004 (7Z)-tetradecenoic acid + 0.0023 (9E)-tetradecenoic acid + 0.0001 (9Z,12Z,15Z,18Z)-TTA + 0.0001 (9Z,12Z,15Z,18Z,21Z)-TPA + 0.0001 10,13,16,19-docosatetraenoic acid + 0.0001 10,13,16-docosatriynoic acid + 0.0001 12,15,18,21-tetracosatetraenoic acid + 0.0001 13,16,19-docosatrienoic acid + 0.0045 7-palmitoleic acid + 0.0002 8,11-eicosadienoic acid + 0.001 9-eicosenoic acid + 0.0037 9-heptadecylenic acid + 0.0008 adrenic acid + 0.0051 arachidonate + 0.0002 behenic acid + 0.0001 cerotic acid + 0.0001 cis-cetoleic acid + 0.0002 cis-erucic acid + 0.0046 cis-gondoic acid + 0.0204 cis-vaccenic acid + 0.0012 DHA + 0.0021 dihomo-gamma-linolenate + 0.0009 DPA + 0.0009 eicosanoate + 0.0001 elaidate + 0.0009 EPA + 0.0005 gamma-linolenate + 0.0001 henicosanoic acid + 0.0061 lauric acid + 0.0001 lignocerate + 0.1573 linoleate + 0.0073 linolenate + 0.0001 margaric acid + 0.0001 mead acid + 0.035 myristic acid + 0.0001 nervonic acid + 0.0001 nonadecylic acid + 0.383 oleate + 0.0004 omega-3-arachidonic acid + 0.2478 palmitate + 0.0395 palmitolate + 0.0039 pentadecylic acid + 0.0001 physeteric acid + 0.0613 stearate + 0.0001 stearidonic acid + 0.0001 tricosanoic acid + 0.0001 tridecylic acid + 0.0001 ximenic acid -> NEFA blood pool out in the extracellular. MAR00016, no gene assigned. Closed in the default model.
- arachidonate [extracellular] -> arachidonate [cytosol]. MAR00408, encoded by SLC27A6 or FABP3 or SLC27A1 or CD36 or SLC27A3 or FABP2 or FABP1 or FABP7 or FABP5 or SLC27A4 or FABP6 or FABP4 or FABP12 or FABP9. PMID 12883891, 12856180, 11023036, 1554704, 18021224, 4553030, 793184, 8725559, 8781017, 12739169. MetaNetX MNXR95918. Closed in the default model.
- arachidonate [cytosol] -> arachidonate [nucleus]. MAR00984, no gene assigned. Closed in the default model.
- arachidonate [cytosol] -> arachidonate [endoplasmic reticulum]. Intracellular Transport, no gene assigned. MetaNetX MNXR95918. Closed in the default model.
- arachidonate [cytosol] + ATP [cytosol] + H2O [cytosol] -> ADP [cytosol] + arachidonate [peroxisome] + H+ [cytosol] + Pi [cytosol]. ATP-Binding Cassette (ABC) Tcdb:3.A.1.203.3, encoded by ABCD1. PMID 18619829. MetaNetX MNXR105486.
- arachidonate [cytosol] + L-carnitine [endoplasmic reticulum] -> arachidonate [endoplasmic reticulum] + L-carnitine [cytosol]. Utilized Transport, no gene assigned. PMID 17466261. MetaNetX MNXR106317. Closed in the default model.
- L-carnitine [cytosol] <-> L-carnitine [extracellular]. MAR08676, encoded by SLC22A4 or SLC22A5. MetaNetX MNXR96910.
- L-carnitine [extracellular] + Na+ [extracellular] -> L-carnitine [cytosol] + Na+ [cytosol]. MAR08677, encoded by SLC22A16 or SLC22A15 or SLC22A5. MetaNetX MNXR96433. Closed in the default model.
- butyryl-CoA [mitochondria] + L-carnitine [cytosol] <-> butyryl-CoA [cytosol] + L-carnitine [mitochondria]. MAR00158, encoded by ELOVL5 or AGPAT4 or PNPLA3 or TAFAZZIN or LPCAT3 or LPGAT1 or MBOAT7 or ESCO1 or MBOAT2 or EGFR or OXSM or AGPAT3 or SLC33A1 or ELOVL6 or ESCO2 or LPCAT4 or HYAL3 or ELOVL2. PMID 14598172, 6361812, 8132483. MetaNetX MNXR105470.
- butyryl-CoA [cytosol] -> butyryl-CoA [mitochondria]. MAR00157, no gene assigned. Closed in the default model.
- L-carnitine [mitochondria] + palmitolate [cytosol] <-> L-carnitine [cytosol] + palmitolate [mitochondria]. Transport of Hexadecenoate (N-C16:1) via Carnitine Antiport, Mitochondrial (EC 2.7.1.91), no gene assigned. PMID 22041191.
- L-carnitine [cytosol] -> L-carnitine [mitochondria]. MAR02590, encoded by SLC25A20 or SLC22A5. PMID 10460205, 1296165, 16288981, 17466261, 2199597, 6219439, 6361812, 8353366. MetaNetX MNXR95412. Closed in the default model.
- L-carnitine [cytosol] <-> L-carnitine [peroxisome]. MAR03026, encoded by SLC22A5. PMID 10460205, 1296165, 16288981, 17466261, 2199597, 6219439, 6361812, 8353366.
- butyryl-CoA + L-carnitine -> CoA + O-butanoylcarnitine in the peroxisome. Esterification of Butyrylcoa to Butyrylcarnitine for Transport, encoded by CROT. PMID 11356164, 15492013. Closed in the default model.
- O-butanoylcarnitine [peroxisome] -> O-butanoylcarnitine [cytosol]. Transport of Bytyrylcarnitine from Peroxisomes, encoded by SLC25A20. PMID 11257506. Closed in the default model.
- O-butanoylcarnitine [cytosol] -> O-butanoylcarnitine [mitochondria]. Transport of Bytyrylcarnitine into Mitochondrial Matrix, encoded by SLC25A20. PMID 11257506. MetaNetX MNXR96415. Closed in the default model.
- O-butanoylcarnitine [extracellular] <-> O-butanoylcarnitine [cytosol]. Transport of Butyryl Carnitine, no gene assigned.
- hexanoyl-CoA + L-carnitine -> CoA + Hexanoyl Carnitine in the peroxisome. Esterification of Of Hexanoylcoa for Transport into Cytosol, encoded by CROT. PMID 15492013. Closed in the default model.
- Hexanoyl Carnitine [peroxisome] -> Hexanoyl Carnitine [cytosol]. Transport of Hexanoylcarnitine into Cytosol, encoded by SLC25A20. PMID 11257506. Closed in the default model.